AGORA2 Escherichia coli KTE99: Citric acid cycle
Organism: Escherichia coli KTE99
26 reactions and 46 genes.

1. aconitase (half-reaction A, Citrate hydro-lyase), EC 4.2.1.3
   Citrate <-> cis-Aconitate + H2O  (cytosol)
   Genes: WI3_RS22225 or (WI3_RS16650 and WI3_RS16650)

2. aconitase (half-reaction B, Isocitrate hydro-lyase), EC 4.2.1.3
   cis-Aconitate + H2O <-> Isocitrate  (cytosol)
   Genes: WI3_RS22225 or (WI3_RS16650 and WI3_RS16650)

3. isocitrate dehydrogenase NAD irreversible
   Isocitrate + NAD+ -> 2-Oxoglutarate + CO2 + NADH  (cytosol)

4. 2-oxoglutarate dehydrogenase, EC 1.2.4.2
   2-Oxoglutarate + H+ + Thiamine diphosphate -> 3-Carboxy-1-hydroxypropyl-ThPP + CO2  (cytosol)
   Genes: 1169371.3.220_13.peg or 1169371.3.4400_11.peg or 1169371.3.4401_12.peg or 1169371.3.4402_13.peg or 1169371.3.797_11.peg or 1169371.3.798_12.peg

5. 3-Carboxy-1-hydroxypropyl-ThPP:lipoamide, EC 1.2.4.2
   3-Carboxy-1-hydroxypropyl-ThPP + lipoamide <-> S-Succinyldihydrolipoamide + Thiamine diphosphate  (cytosol)
   Genes: 1169371.3.220_13.peg or 1169371.3.4400_11.peg or 1169371.3.4401_12.peg or 1169371.3.4402_13.peg or 1169371.3.797_11.peg or 1169371.3.798_12.peg

6. Isocitrate Dehydrogenase (NADP), EC 1.1.1.42
   Isocitrate + NADP+ -> 2-Oxoglutarate + CO2 + NADPH  (cytosol)
   Genes: 1169371.3.1204_7.peg or 1169371.3.1261_7.peg

7. Isocitrate lyase, EC 4.1.3.1
   Isocitrate -> glyoxylate + Succinate  (cytosol)
   Genes: 1169371.3.4343_41.peg

8. succinate dehydrogenase
   FAD + Succinate -> FADH2 + Fumarate  (cytosol)

9. fumarate reductase, EC 1.3.99.1
   Fumarate + Menaquinol 8 -> Menaquinone 8 + Succinate  (cytosol)
   Genes: 1169371.3.4526_26.peg or 1169371.3.4527_24.peg

10. Malate dehydrogenase (menaquinone 8 as acceptor), EC 1.1.5.4
   L-malate + Menaquinone 8 -> Menaquinol 8 + Oxaloacetate  (cytosol)
   Genes: 1169371.3.2346_40.peg

11. Malate Dehydrogenase, EC 1.1.1.299, 1.1.1.37
   L-malate + NAD+ <-> H+ + NADH + Oxaloacetate  (cytosol)
   Genes: 1169371.3.3230_38.peg or 1169371.3.3470_38.peg or 1169371.3.4406_38.peg or 1169371.3.870_38.peg

12. ITP oxaloacetate carboxy lyase adding ITP phosphoenolpyruvate forming, irreversible
   ITP(3-) + Oxaloacetate -> CO2 + IDP(3-) + Phosphoenolpyruvate  (cytosol)
   Genes: WI3_RS04645

13. Oxaloacetate synthase, reversible, EC 2.3.3.1, 2.3.3.3, 4.1.3.7
   Citrate + CoA + H+ <-> Acetyl-CoA + H2O + Oxaloacetate  (cytosol)
   Genes: 1169371.3.789.peg

14. phosphoenolpyruvate carboxykinase, EC 4.1.1.49
   ATP + Oxaloacetate -> ADP + CO2 + Phosphoenolpyruvate  (cytosol)
   Genes: WI3_RS05890

15. succinate dehydrogenase (irreversible) (menaquinone8)
   Menaquinone 8 + Succinate -> Fumarate + Menaquinol 8  (cytosol)
   Genes: 1169371.3.791_29.peg or 1169371.3.792_33.peg

16. fumarate reductase, EC 1.3.99.1
   2-Demethylmenaquinol 8 + Fumarate -> 2-Demethylmenaquinone 8 + Succinate  (cytosol)
   Genes: 1169371.3.4526_26.peg or 1169371.3.4527_24.peg

17. succinate dehydrogenase (irreversible), EC 1.3.5.2
   Ubiquinone-8 + Succinate -> Fumarate + Ubiquinol-8  (cytosol)
   Genes: 1169371.3.791_29.peg or 1169371.3.792_33.peg

18. fumarate reductase, EC 1.3.99.1
   Fumarate + Ubiquinol-8 -> Ubiquinone-8 + Succinate  (cytosol)

19. succinyl-CoA synthetase (ADP-forming), EC 6.2.1.5
   ATP + CoA + Succinate <-> ADP + phosphate + Succinyl-CoA  (cytosol)
   Genes: 1169371.3.4403_21.peg or 1169371.3.4404_20.peg or 1169371.3.799_21.peg or 1169371.3.800_20.peg

20. succinyl-CoA:enzyme N6-(dihydrolipoyl)lysine S-succinyltransferase, irreversible
   dihydrolipoamide + Succinyl-CoA -> S-Succinyldihydrolipoamide + CoA  (cytosol)
   Genes: 1169371.3.220_13.peg or 1169371.3.4400_11.peg or 1169371.3.4401_12.peg or 1169371.3.4402_13.peg or 1169371.3.797_11.peg or 1169371.3.798_12.peg

21. Fumarase, EC 4.2.1.2
   Fumarate + H2O <-> L-malate  (cytosol)
   Genes: 1169371.3.1641_36.peg or 1169371.3.1642_34.peg or 1169371.3.4492_34.peg or 1169371.3.4512_36.peg

22. (S)-Malate:FAD oxidoreductase, irreversible
   FAD + L-malate -> FADH2 + Oxaloacetate  (cytosol)
   Genes: WP_000758067.1 or WI3_RS12110

23. Malate dehydrogenase (ubiquinone 8 as acceptor), EC 1.1.5.4
   L-malate + Ubiquinone-8 -> Oxaloacetate + Ubiquinol-8  (cytosol)
   Genes: 1169371.3.2346_40.peg

24. malic enzyme (NAD), EC 1.1.1.38
   L-malate + NAD+ -> CO2 + NADH + Pyruvate  (cytosol)
   Genes: WP_000433460.1 or WI3_RS15930

25. Citrate Lyase, EC 4.1.3.6
   Citrate -> Acetate + Oxaloacetate  (cytosol)
   Genes: WI3_RS20005 or WI3_RS20010 or WI3_RS20000

26. succinate dehyrdogenase, EC 1.3.99.1
   FADH2 + Ubiquinone-8 <-> FAD + Ubiquinol-8  (cytosol)
   Genes: ((WI3_RS19550 or WI3_RS01655) and (WP_000775540.1 or WI3_RS01650 or WI3_RS01405 or WI3_RS19555)) or WI3_RS19565 or WI3_RS19560

Genes: 1169371.3.220_13.peg, 1169371.3.4400_11.peg, 1169371.3.4401_12.peg, 1169371.3.4402_13.peg, 1169371.3.797_11.peg, 1169371.3.798_12.peg, WI3_RS22225, WI3_RS16650, WI3_RS20005, WI3_RS20010, WI3_RS20000, 1169371.3.4526_26.peg, 1169371.3.4527_24.peg, 1169371.3.1641_36.peg, 1169371.3.1642_34.peg, 1169371.3.4492_34.peg, 1169371.3.4512_36.peg, 1169371.3.1204_7.peg, 1169371.3.1261_7.peg, 1169371.3.4343_41.peg, WP_000758067.1, WI3_RS12110, 1169371.3.3230_38.peg, 1169371.3.3470_38.peg, 1169371.3.4406_38.peg, 1169371.3.870_38.peg, 1169371.3.2346_40.peg, WP_000433460.1, WI3_RS15930, WI3_RS04645, 1169371.3.789.peg, WI3_RS05890, WI3_RS19550, WI3_RS01655, WP_000775540.1, WI3_RS01650, WI3_RS01405, WI3_RS19555, WI3_RS19565, WI3_RS19560, 1169371.3.791_29.peg, 1169371.3.792_33.peg, 1169371.3.4403_21.peg, 1169371.3.4404_20.peg, 1169371.3.799_21.peg, 1169371.3.800_20.peg